One subsystem of Path2Models BMID000000142650, a genome-scale metabolic model of Chlamydophila pneumoniae (strain LPCoLN): 39 reactions and 28 genes.
The model assigns no subsystems; reactions are grouped by the KEGG pathway of their KEGG reaction, so a group may be only a fragment of its pathway. Arrows are two-way because the pipeline did not curate directions.

reaction | equation | compartment | EC | gene rule | PMID
ATP:pyruvate 2-O-phosphotransferase | pyruvate + ATP <=> H(+) + ADP + phosphoenolpyruvate | intracellular | 2.7.1.40 | CPK_ORF00607 or CPK_ORF00018 | -
GTP:pyruvate 2-O-phosphotransferase | H(+) + pyruvate + GTP <=> H(+) + GDP(2-) + phosphoenolpyruvate | intracellular | 2.7.1.40 | CPK_ORF00607 or CPK_ORF00018 | -
2'-Deoxyguanosine 5'-diphosphate:oxidized-thioredoxin 2'-oxidoreductase | thioredoxin + GDP(2-) <=> thioredoxin disulfide + H2O + dGDP | intracellular | 1.17.4.1 | CPK_ORF00409 or CPK_ORF00410 | -
ATP:dGMP phosphotransferase | dGDP + ADP <=> ATP + dGMP(2-) | intracellular | 2.7.4.12, 2.7.4.8 | CPK_ORF00632 | -
2'-Deoxyguanosine 5'-monophosphate phosphohydrolase | H2O + dGMP(2-) <=> 2'-deoxyguanosine + phosphate | intracellular | 3.1.3.2, 3.1.3.31, 3.1.3.5, 3.1.3.6, 3.6.1.11 | CPK_ORF00771 | -
ATP:deoxyguanosine 5'-phosphotransferase | H(+) + dGMP(2-) + ADP <=> ATP + 2'-deoxyguanosine | intracellular | 2.7.1.113, 2.7.1.74 | CPK_ORF00771 | -
2'-Deoxyguanosine 5'-triphosphate diphosphohydrolase | H2O + dGTP(3-) <=> H(+) + diphosphate(3-) + dGMP(2-) | intracellular | 3.5.4.25, 3.6.1.-, 3.6.1.19, 3.6.1.23, 3.6.1.55, 3.6.1.56 | CPK_ORF00180 | -
ATP:polynucleotide adenylyltransferase | ATP + A 3'-phosphopolynucleotide <=> diphosphate(3-) + A 3'-phosphopolynucleotide | intracellular | 2.7.7.19, 2.7.7.48, 2.7.7.6 | CPK_ORF00026 or CPK_ORF00590 or CPK_ORF00591 | -
polyribonucleotide:phosphate adenylyltransferase | A 3'-phosphopolynucleotide + phosphate <=> A 3'-phosphopolynucleotide + ADP | intracellular | 2.7.7.8 | CPK_ORF00424 | -
polyribonucleotide:phosphate guanylyltransferase | A 3'-phosphopolynucleotide + phosphate <=> GDP(2-) + A 3'-phosphopolynucleotide | intracellular | 2.7.7.8 | CPK_ORF00424 | -
GTP:RNA guanylyltransferase (DNA-directed) | A 3'-phosphopolynucleotide + GTP <=> diphosphate(3-) + A 3'-phosphopolynucleotide | intracellular | 2.7.7.48, 2.7.7.6 | CPK_ORF00026 or CPK_ORF00590 or CPK_ORF00591 | -
Deoxyadenosine 5'-triphosphate:DNA deoxynucleotidyltransferase (DNA-directed) | diphosphate(3-) + DNA <=> dATP + DNA | intracellular | 2.7.7.7 | CPK_ORF00011 or CPK_ORF00055 or CPK_ORF00066 or CPK_ORF00544 or CPK_ORF00779 or CPK_ORF00848 or CPK_ORF00893 or CPK_ORF00919 | -
ATP:dADP phosphotransferase | ATP + dADP <=> dATP + ADP | intracellular | 2.7.4.6 | CPK_ORF00018 or CPK_ORF00607 | -
dATP:pyruvate 2-O-phosphotransferase | pyruvate + dATP <=> H(+) + dADP + phosphoenolpyruvate | intracellular | 2.7.1.40 | CPK_ORF00607 or CPK_ORF00018 | -
2'-Deoxyadenosine 5'-diphosphate:oxidized-thioredoxin 2'-oxidoreductase | thioredoxin + ADP <=> thioredoxin disulfide + H2O + dADP | intracellular | 1.17.4.1 | CPK_ORF00409 or CPK_ORF00410 | -
ATP:dAMP phosphotransferase | dADP + ADP <=> ATP + dAMP | intracellular | 2.7.4.11, 2.7.4.3 | CPK_ORF00755 | -
2'-Deoxyadenosine 5'-monophosphate phosphohydrolase | H2O + dAMP <=> 2'-deoxyadenosine + phosphate | intracellular | 3.1.3.5 | CPK_ORF00771 | -
ATP:deoxyadenosine 5'-phosphotransferase | H(+) + dAMP + ADP <=> ATP + 2'-deoxyadenosine | intracellular | 2.7.1.74, 2.7.1.76 | CPK_ORF00771 | -
dGTP:pyruvate 2-O-phosphotransferase | pyruvate + dGTP(3-) <=> H(+) + dGDP + phosphoenolpyruvate | intracellular | 2.7.1.40 | CPK_ORF00607 or CPK_ORF00018 | -
ATP:dGDP phosphotransferase | H(+) + ATP + dGDP <=> dGTP(3-) + ADP | intracellular | 2.7.4.6 | CPK_ORF00018 or CPK_ORF00607 | -
Deoxyguanosine 5'-triphosphate:DNA deoxynucleotidyltransferase (DNA-directed) | diphosphate(3-) + DNA <=> dGTP(3-) + DNA | intracellular | 2.7.7.7 | CPK_ORF00011 or CPK_ORF00055 or CPK_ORF00066 or CPK_ORF00544 or CPK_ORF00779 or CPK_ORF00848 or CPK_ORF00893 or CPK_ORF00919 | -
Inosine 5'-triphosphate pyrophosphohydrolase | H2O + ITP(3-) <=> H(+) + diphosphate(3-) + IMP(2-) | intracellular | 3.6.1.-, 3.6.1.19, 3.6.1.8 | CPK_ORF00180 | -
Inosine 5'-monophosphate phosphohydrolase | inosine + phosphate <=> IMP(2-) + H2O | intracellular | 3.1.3.1, 3.1.3.31, 3.1.3.5 | CPK_ORF00771 | -
GTP diphosphohydrolase (diphosphate-forming) | H2O + GTP <=> H(+) + diphosphate(3-) + GMP(3-) | intracellular | 3.5.4.25, 3.6.1.19, 3.6.1.55, 3.6.1.8, 3.6.1.9 | CPK_ORF00180 | -
Guanosine 5'-monophosphate phosphohydrolase | guanosine + phosphate <=> GMP(3-) + H2O | intracellular | 3.1.3.1, 3.1.3.2, 3.1.3.25, 3.1.3.31, 3.1.3.5, 3.1.3.6, 3.6.1.11 | CPK_ORF00771 | -
ATP:GMP phosphotransferase | H(+) + GMP(3-) + ATP <=> GDP(2-) + ADP | intracellular | 2.7.4.8 | CPK_ORF00632 | -
ATP:GDP phosphotransferase | H(+) + GTP + ADP <=> ATP + GDP(2-) | intracellular | 2.7.4.6, 2.7.4.8 | CPK_ORF00018 or CPK_ORF00607 | -
XTP pyrophosphohydrolase | H(+) + diphosphate(3-) + 5'-xanthylate(2-) <=> XTP(3-) + H2O | intracellular | 3.6.1.-, 3.6.1.19 | CPK_ORF00180 | -
2'-Deoxyinosine-5'-triphosphate pyrophosphohydrolase | dITP + H2O <=> H(+) + diphosphate(3-) + dIMP | intracellular | 3.6.1.-, 3.6.1.19 | CPK_ORF00180 | -
ATP:ADP phosphatransferase | ATP + ADP <=> ATP + ADP | intracellular | 2.4.2.12, 2.7.4.6, 3.6.4.10 | CPK_ORF00018 or CPK_ORF00607 | -
ATP:AMP phosphotransferase | AMP + ATP <=> 2 ADP | intracellular | 2.7.4.3 | CPK_ORF00755 | -
AMP phosphoribohydrolase | adenine + D-ribose 5-phosphate <=> AMP + H2O | intracellular | 3.2.2.4 | CPK_ORF00305 | -
ATP:IDP phosphotransferase | H(+) + ATP + IDP <=> ITP(3-) + ADP | intracellular | 2.7.4.6 | CPK_ORF00018 | -
Xanthosine 5'-phosphate phosphohydrolase | H2O + 5'-xanthylate(2-) <=> xanthosine + phosphate | intracellular | 3.1.3.5 | CPK_ORF00771 | -
ATP:dIDP phosphotransferase | dIDP + ATP <=> dITP + ADP | intracellular | 2.7.4.6 | CPK_ORF00018 | -
ATP phosphohydrolase | H2O + ATP <=> H(+) + ADP + phosphate | intracellular | 3.6.3.6 | CPK_ORF00596 or CPK_ORF00598 or CPK_ORF00599 or CPK_ORF00600 or CPK_ORF00601 or CPK_ORF00602 | -
ATP:adenylylsulfate 3'-phosphotransferase | H(+) + 3'-phosphoadenosine-5'-phosphosulfate + ADP <=> adenosine 5'-phosphosulfate + ATP | intracellular | 2.7.1.25 | CPK_ORF00330 | -
ATP:adenosine 5'-phosphotransferase | H(+) + AMP + ADP <=> adenosine + ATP | intracellular | 2.7.1.20, 2.7.1.74 | CPK_ORF00771 | -
Adenosine 5'-monophosphate phosphohydrolase | adenosine + phosphate <=> AMP + H2O | intracellular | 3.1.3.1, 3.1.3.2, 3.1.3.31, 3.1.3.5, 3.1.3.6, 3.6.1.11, 3.6.1.5, 3.6.1.9 | CPK_ORF00771 | -

Subsystem: Purine metabolism